A KEGG organism pathway
Organism: Cygnus atratus (black swan) (Eukaryotes > Animals > Birds > Anseriformes)
Derived from the reference map by orthology, which does not show that the pathway is active here.

Reaction sequence 1:
(1) alpha-D-Glucose => alpha-D-Glucose 6-phosphate. ATP + alpha-D-Glucose <=> ADP + alpha-D-Glucose 6-phosphate (R01786, EC 2.7.1.1, 2.7.1.2). Catalysed by hexokinase: 118243824, 118246683, HK3 (118254417), 118259365; glucokinase: GCK (118260953). Alternatively: alpha-D-Glucose + ADP <=> alpha-D-Glucose 6-phosphate + AMP (R09085, EC 2.7.1.147). Catalysed by ADP-dependent glucokinase: ADPGK (118258098).
(2) alpha-D-Glucose 6-phosphate <=> D-Fructose 6-phosphate (R13199, EC 5.3.1.9). Catalysed by glucose-6-phosphate isomerase: GPI (118246279).
(3) D-Fructose 6-phosphate => D-Fructose 1,6-bisphosphate. ATP + D-Fructose 6-phosphate <=> ADP + D-Fructose 1,6-bisphosphate (R00756, EC 2.7.1.11). Catalysed by 6-phosphofructokinase 1: PFKL (118246914), PFKP (118256898).
(4) D-Fructose 1,6-bisphosphate <=> Glycerone phosphate + D-Glyceraldehyde 3-phosphate (R01068, EC 4.1.2.13). Catalysed by fructose-bisphosphate aldolase, class I: ALDOC (118255105), ALDOB (118257002), ALDOA (118261612).
(5) Glycerone phosphate <=> D-Glyceraldehyde 3-phosphate. D-Glyceraldehyde 3-phosphate <=> Glycerone phosphate (R01015, EC 5.3.1.1). Catalysed by triosephosphate isomerase (TIM): TPI1 (118247552).
(6) D-Glyceraldehyde 3-phosphate <=> 3-Phospho-D-glyceroyl phosphate. D-Glyceraldehyde 3-phosphate + Orthophosphate + NAD+ <=> 3-Phospho-D-glyceroyl phosphate + NADH + H+ (R01061, EC 1.2.1.12). Catalysed by glyceraldehyde 3-phosphate dehydrogenase (phosphorylating): GAPDH (118260957).
(7) 3-Phospho-D-glyceroyl phosphate <=> 3-Phospho-D-glycerate. ATP + 3-Phospho-D-glycerate <=> ADP + 3-Phospho-D-glyceroyl phosphate (R01512, EC 2.7.2.3). Catalysed by phosphoglycerate kinase: PGK1 (118245297).
(8) 3-Phospho-D-glycerate <=> 2-Phospho-D-glycerate. 2-Phospho-D-glycerate <=> 3-Phospho-D-glycerate (R01518, EC 5.4.2.11). Catalysed by 2,3-bisphosphoglycerate-dependent phosphoglycerate mutase: PGAM1 (118247145).
(9) 2-Phospho-D-glycerate <=> Phosphoenolpyruvate. 2-Phospho-D-glycerate <=> Phosphoenolpyruvate + H2O (R00658, EC 4.2.1.11). Catalysed by enolase 1/2/3: ENO2 (118247620), ENO1 (118253251); enolase 4: ENO4 (118248518).
(10) Phosphoenolpyruvate => Pyruvate. ATP + Pyruvate <=> ADP + Phosphoenolpyruvate (R00200, EC 2.7.1.40). Catalysed by pyruvate kinase: PKM (118258101).

Reaction sequence 2:
(1) beta-D-Glucose 6-phosphate => D-Glucono-1,5-lactone 6-phosphate. beta-D-Glucose 6-phosphate + NADP+ <=> D-Glucono-1,5-lactone 6-phosphate + NADPH + H+ (R02736, EC 1.1.1.363, 1.1.1.49). Catalysed by hexose-6-phosphate dehydrogenase: H6PD (118253413).
(2) D-Glucono-1,5-lactone 6-phosphate => 6-Phospho-D-gluconate. D-Glucono-1,5-lactone 6-phosphate + H2O <=> 6-Phospho-D-gluconate (R02035, EC 3.1.1.31). Catalysed by 6-phosphogluconolactonase: PGLS (118261061); hexose-6-phosphate dehydrogenase: H6PD.
(3) 6-Phospho-D-gluconate => D-Ribulose 5-phosphate. 6-Phospho-D-gluconate + NADP+ <=> D-Ribulose 5-phosphate + CO2 + NADPH + H+ (R01528, EC 1.1.1.44). Catalysed by 6-phosphogluconate dehydrogenase: PGD (118253269). Alternatively: 6-Phospho-D-gluconate + NAD+ <=> D-Ribulose 5-phosphate + CO2 + NADH + H+ (R10221, EC 1.1.1.343). Catalysed by 6-phosphogluconate dehydrogenase: PGD.
(4) D-Ribulose 5-phosphate <=> D-Xylulose 5-phosphate (R01529, EC 5.1.3.1). Catalysed by ribulose-phosphate 3-epimerase: RPE (118257720).
(5) From the product of step 3: D-Ribulose 5-phosphate <=> D-Ribose 5-phosphate. D-Ribose 5-phosphate <=> D-Ribulose 5-phosphate (R01056, EC 5.3.1.6). Catalysed by ribose 5-phosphate isomerase A: RPIA (118248469).
(6) D-Ribose 5-phosphate + D-Xylulose 5-phosphate <=> Sedoheptulose 7-phosphate + D-Glyceraldehyde 3-phosphate. Sedoheptulose 7-phosphate + D-Glyceraldehyde 3-phosphate <=> D-Ribose 5-phosphate + D-Xylulose 5-phosphate (R01641, EC 2.2.1.1). Catalysed by transketolase: TKT (118253748).
(7) Sedoheptulose 7-phosphate + D-Glyceraldehyde 3-phosphate <=> D-Erythrose 4-phosphate + D-Fructose 6-phosphate (R08575, EC 2.2.1.2). Catalysed by transaldolase: TALDO1 (118244699).
(8) D-Erythrose 4-phosphate + D-Xylulose 5-phosphate <=> D-Fructose 6-phosphate + D-Glyceraldehyde 3-phosphate. D-Fructose 6-phosphate + D-Glyceraldehyde 3-phosphate <=> D-Erythrose 4-phosphate + D-Xylulose 5-phosphate (R01067, EC 2.2.1.1). Catalysed by transketolase: TKT.
(9) D-Fructose 6-phosphate <=> alpha-D-Glucose 6-phosphate. Reaction R13199 (GPI), as in step 2 of reaction sequence 1.
(10) alpha-D-Glucose 6-phosphate <=> beta-D-Glucose 6-phosphate (R02739, EC 5.3.1.9). Catalysed by glucose-6-phosphate isomerase: GPI.

Reaction sequence 3:
(1) Oxaloacetate + Acetyl-CoA <=> Citrate. Citrate + CoA <=> Acetyl-CoA + H2O + Oxaloacetate (R00351, EC 2.3.3.1). Catalysed by citrate synthase: CS (118260183).
(2) Citrate => Isocitrate. Citrate <=> cis-Aconitate + H2O (R01325, EC 4.2.1.3). Catalysed by aconitate hydratase: ACO2 (118246852), ACO1 (118256227). Then: Isocitrate <=> cis-Aconitate + H2O (R01900, EC 4.2.1.3). Catalysed by aconitate hydratase: ACO2, ACO1. Alternatively: Citrate <=> Isocitrate (R01324, EC 4.2.1.3). Catalysed by aconitate hydratase: ACO2, ACO1.
(3) Isocitrate => 2-Oxoglutarate. Isocitrate + NADP+ <=> Oxalosuccinate + NADPH + H+ (R01899, EC 1.1.1.42). Catalysed by isocitrate dehydrogenase: IDH1 (118257959), IDH2 (118259428). Then: Oxalosuccinate <=> 2-Oxoglutarate + CO2 (R00268, EC 1.1.1.42). Catalysed by isocitrate dehydrogenase: IDH1, IDH2. Alternatively: Isocitrate + NADP+ <=> 2-Oxoglutarate + CO2 + NADPH + H+ (R00267, EC 1.1.1.42). Catalysed by isocitrate dehydrogenase: IDH1, IDH2. Alternatively: Isocitrate + NAD+ <=> 2-Oxoglutarate + CO2 + NADH + H+ (R00709, EC 1.1.1.41). Catalysed by isocitrate dehydrogenase (NAD+): IDH3A (118251677), IDH3B (118260624).

Reaction sequence 4:
(1) Glycine + Lipoylprotein <=> [Protein]-S8-aminomethyldihydrolipoyllysine + CO2 (R03425, EC 1.4.4.2). Catalysed by glycine cleavage system P protein (glycine dehydrogenase): GLDC (118258724).
(2) [Protein]-S8-aminomethyldihydrolipoyllysine + Tetrahydrofolate <=> Dihydrolipoylprotein + 5,10-Methylenetetrahydrofolate + Ammonia (R04125, EC 2.1.2.10). Catalysed by glycine cleavage system T protein (aminomethyltransferase): AMT (118253651).
(3) Dihydrolipoylprotein => Lipoylprotein. Dihydrolipoylprotein + NAD+ <=> Lipoylprotein + NADH + H+ (R03815, EC 1.8.1.4). Catalysed by dihydrolipoyl dehydrogenase: DLD (118249420).
(4) From the substrate of step 2: Glycine + Tetrahydrofolate => Ammonia + 5,10-Methylenetetrahydrofolate. Glycine + Tetrahydrofolate + NAD+ <=> 5,10-Methylenetetrahydrofolate + Ammonia + CO2 + NADH + H+ (R01221, EC 1.4.1.27). Catalysed by glycine cleavage system P protein (glycine dehydrogenase): GLDC; dihydrolipoyl dehydrogenase: DLD; glycine cleavage system T protein (aminomethyltransferase): AMT; glycine cleavage system H protein: GCSH (118246266).

Reaction sequence 5:
(1) 3-Phospho-D-glycerate => 3-Phosphonooxypyruvate. 3-Phospho-D-glycerate + NAD+ <=> 3-Phosphonooxypyruvate + NADH + H+ (R01513, EC 1.1.1.95). Catalysed by D-3-phosphoglycerate dehydrogenase / 2-oxoglutarate reductase: PHGDH (118243753).
(2) 3-Phosphonooxypyruvate => O-Phospho-L-serine. O-Phospho-L-serine + 2-Oxoglutarate <=> 3-Phosphonooxypyruvate + L-Glutamate (R04173, EC 2.6.1.52). Catalysed by phosphoserine aminotransferase: PSAT1 (118253774).
(3) O-Phospho-L-serine => L-Serine. O-Phospho-L-serine + H2O <=> L-Serine + Orthophosphate (R00582, EC 3.1.3.3). Catalysed by phosphoserine phosphatase: PSPH (118254202).

Reaction sequence 6:
(1) Propanoyl-CoA => (S)-Methylmalonyl-CoA. ATP + Propanoyl-CoA + HCO3- <=> ADP + Orthophosphate + (S)-Methylmalonyl-CoA (R01859, EC 6.4.1.3). Catalysed by propionyl-CoA carboxylase alpha subunit: PCCA (118253061); propionyl-CoA carboxylase beta subunit: PCCB (118247004).
(2) (S)-Methylmalonyl-CoA => (R)-Methylmalonyl-CoA. (R)-Methylmalonyl-CoA <=> (S)-Methylmalonyl-CoA (R02765, EC 5.1.99.1). Catalysed by methylmalonyl-CoA/ethylmalonyl-CoA epimerase: MCEE (118251591).
(3) (R)-Methylmalonyl-CoA <=> Succinyl-CoA (R00833, EC 5.4.99.2). Catalysed by methylmalonyl-CoA mutase: MMUT (118256577).

Reaction sequence 7 (genes listed for only part of it):
(1) CO2 + D-Ribulose 1,5-bisphosphate => 3-Phospho-D-glycerate. Reaction R00024. No gene is listed for this step.
(2) 3-Phospho-D-glycerate <=> 3-Phospho-D-glyceroyl phosphate. Reaction R01512 (PGK1), as in step 7 of reaction sequence 1.
(3) 3-Phospho-D-glyceroyl phosphate <=> D-Glyceraldehyde 3-phosphate. Reaction R01061 (GAPDH), as in step 6 of reaction sequence 1.
(4) D-Glyceraldehyde 3-phosphate <=> Glycerone phosphate. Reaction R01015 (TPI1), as in step 5 of reaction sequence 1.
(5) D-Glyceraldehyde 3-phosphate + Glycerone phosphate <=> D-Fructose 1,6-bisphosphate. Reaction R01068 (ALDOC, ALDOB, ALDOA), as in step 4 of reaction sequence 1.
(6) D-Fructose 1,6-bisphosphate => D-Fructose 6-phosphate. D-Fructose 1,6-bisphosphate + H2O <=> D-Fructose 6-phosphate + Orthophosphate (R00762, EC 3.1.3.11). Catalysed by fructose-1,6-bisphosphatase I: 118257379, 118257380.
(7) D-Fructose 6-phosphate + D-Glyceraldehyde 3-phosphate <=> D-Erythrose 4-phosphate + D-Xylulose 5-phosphate. Reaction R01067 (TKT), as in step 8 of reaction sequence 2.
(8) D-Erythrose 4-phosphate + Glycerone phosphate => Sedoheptulose 1,7-bisphosphate. Sedoheptulose 1,7-bisphosphate <=> Glycerone phosphate + D-Erythrose 4-phosphate (R01829, EC 4.1.2.13). Catalysed by fructose-bisphosphate aldolase, class I: ALDOC, ALDOB, ALDOA.
(9) From the product of step 7: D-Erythrose 4-phosphate + D-Fructose 6-phosphate <=> Sedoheptulose 7-phosphate + D-Glyceraldehyde 3-phosphate. Reaction R08575 (TALDO1), as in step 7 of reaction sequence 2.
(10) From the product of step 8: Sedoheptulose 1,7-bisphosphate => Sedoheptulose 7-phosphate. Reaction R01845. No gene is listed for this step.
(11) Sedoheptulose 7-phosphate + D-Glyceraldehyde 3-phosphate <=> D-Ribose 5-phosphate + D-Xylulose 5-phosphate. Reaction R01641 (TKT), as in step 6 of reaction sequence 2.
(12) D-Ribose 5-phosphate <=> D-Ribulose 5-phosphate. Reaction R01056 (RPIA), as in step 5 of reaction sequence 2.
(13) From the product of step 11: D-Xylulose 5-phosphate <=> D-Ribulose 5-phosphate. Reaction R01529 (RPE), as in step 4 of reaction sequence 2.
(14) D-Ribulose 5-phosphate => D-Ribulose 1,5-bisphosphate. Reaction R01523. No gene is listed for this step.

Reaction sequence 8:
(1) Acetyl-CoA + Oxaloacetate <=> Citrate. Reaction R00351 (CS), as in step 1 of reaction sequence 3.
(2) Citrate => Isocitrate. Reaction R01325 (ACO2, ACO1), as in step 2 of reaction sequence 3. Then: Reaction R01900 (ACO2, ACO1), as in step 2 of reaction sequence 3. Alternatively: Reaction R01324 (ACO2, ACO1), as in step 2 of reaction sequence 3.
(3) Isocitrate => 2-Oxoglutarate. Reaction R01899 (IDH1, IDH2), as in step 3 of reaction sequence 3. Then: Reaction R00268 (IDH1, IDH2), as in step 3 of reaction sequence 3. Alternatively: Reaction R00267 (IDH1, IDH2), as in step 3 of reaction sequence 3. Alternatively: Reaction R00709 (IDH3A, IDH3B), as in step 3 of reaction sequence 3.
(4) 2-Oxoglutarate + Enzyme N6-(lipoyl)lysine => [Dihydrolipoyllysine-residue succinyltransferase] S-succinyldihydrolipoyllysine. 2-Oxoglutarate + Thiamin diphosphate <=> 3-Carboxy-1-hydroxypropyl-ThPP + CO2 (R00621, EC 1.2.4.2). Catalysed by 2-oxoglutarate dehydrogenase E1 component: OGDHL (118243834), OGDH (118261253). Then: 3-Carboxy-1-hydroxypropyl-ThPP + Enzyme N6-(lipoyl)lysine <=> [Dihydrolipoyllysine-residue succinyltransferase] S-succinyldihydrolipoyllysine + Thiamin diphosphate (R03316, EC 1.2.4.2). Catalysed by 2-oxoglutarate dehydrogenase E1 component: OGDHL, OGDH. Alternatively: 2-Oxoglutarate + Enzyme N6-(lipoyl)lysine <=> [Dihydrolipoyllysine-residue succinyltransferase] S-succinyldihydrolipoyllysine + CO2 (R01700, EC 1.2.4.2). Catalysed by 2-oxoglutarate dehydrogenase E1 component: OGDHL, OGDH.
(5) [Dihydrolipoyllysine-residue succinyltransferase] S-succinyldihydrolipoyllysine => Succinyl-CoA + Enzyme N6-(dihydrolipoyl)lysine. Succinyl-CoA + Enzyme N6-(dihydrolipoyl)lysine <=> CoA + [Dihydrolipoyllysine-residue succinyltransferase] S-succinyldihydrolipoyllysine (R02570, EC 2.3.1.61). Catalysed by 2-oxoglutarate dehydrogenase E2 component (dihydrolipoamide succinyltransferase): DLST (118244651).
(6) Enzyme N6-(dihydrolipoyl)lysine => Enzyme N6-(lipoyl)lysine. Enzyme N6-(dihydrolipoyl)lysine + NAD+ <=> Enzyme N6-(lipoyl)lysine + NADH + H+ (R07618, EC 1.8.1.4). Catalysed by dihydrolipoyl dehydrogenase: DLD.
(7) Succinyl-CoA <=> Succinate. GTP + Succinate + CoA <=> GDP + Orthophosphate + Succinyl-CoA (R00432, EC 6.2.1.4). Catalysed by succinyl-CoA synthetase alpha subunit: SUCLG1 (118248446); succinyl-CoA synthetase beta subunit: SUCLG2 (118248021), SUCLA2 (118251354). Alternatively: ITP + Succinate + CoA <=> IDP + Orthophosphate + Succinyl-CoA (R00727, EC 6.2.1.4). Catalysed by succinyl-CoA synthetase alpha subunit: SUCLG1; succinyl-CoA synthetase beta subunit: SUCLG2, SUCLA2.
(8) Succinate <=> Fumarate. Quinone + Succinate <=> Hydroquinone + Fumarate (R02164, EC 1.3.5.1). Catalysed by succinate dehydrogenase (ubiquinone) flavoprotein subunit: SDHA (118250046); succinate dehydrogenase (ubiquinone) iron-sulfur subunit: SDHB (118258813); succinate dehydrogenase (ubiquinone) cytochrome b560 subunit: SDHC (118261043).
(9) Fumarate <=> (S)-Malate. (S)-Malate <=> Fumarate + H2O (R01082, EC 4.2.1.2). Catalysed by fumarate hydratase, class II: FH (118250048).
(10) (S)-Malate <=> Oxaloacetate. (S)-Malate + NAD+ <=> Oxaloacetate + NADH + H+ (R00342, EC 1.1.1.37). Catalysed by malate dehydrogenase: MDH1 (118251101); malate dehydrogenase: MDH2 (118254043).

Reaction sequence 9 (genes listed for only part of it):
(1) D-Ribulose 1,5-bisphosphate => 2-Phosphoglycolate + 3-Phospho-D-glycerate. Reaction R03140. No gene is listed for this step.
(2) 2-Phosphoglycolate => Glycolate. 2-Phosphoglycolate + H2O <=> Glycolate + Orthophosphate (R01334, EC 3.1.3.18). Catalysed by phosphoglycolate phosphatase: PGP (118256388).
(3) Glycolate + Oxygen <=> Glyoxylate + Hydrogen peroxide (R00475, EC 1.1.3.15). Catalysed by (S)-2-hydroxy-acid oxidase: HAO1 (118251128), HAO2 (118259817).
(4) Hydrogen peroxide => Oxygen. 2 Hydrogen peroxide <=> Oxygen + 2 H2O (R00009, EC 1.11.1.6). Catalysed by catalase: CAT (118250728).
(5) From the product of step 3: Glyoxylate + L-Glutamate => 2-Oxoglutarate + Glycine. Glycine + 2-Oxoglutarate <=> Glyoxylate + L-Glutamate (R00372, EC 2.6.1.44). Catalysed by alanine-glyoxylate transaminase / (R)-3-amino-2-methylpropionate-pyruvate transaminase: AGXT2 (118256639); alanine-glyoxylate transaminase / serine-glyoxylate transaminase / serine-pyruvate transaminase: AGXT (118247070).
Alternative to step 5: Glyoxylate => Glycine. L-Alanine + Glyoxylate <=> Pyruvate + Glycine (R00369, EC 2.6.1.44). Catalysed by alanine-glyoxylate transaminase / (R)-3-amino-2-methylpropionate-pyruvate transaminase: AGXT2; alanine-glyoxylate transaminase / serine-glyoxylate transaminase / serine-pyruvate transaminase: AGXT.
(6) Glycine => L-Serine. 5,10-Methylenetetrahydrofolate + Glycine + H2O <=> Tetrahydrofolate + L-Serine (R00945, EC 2.1.2.1). Catalysed by glycine hydroxymethyltransferase: SHMT2 (118260169).
(7) L-Serine + Glyoxylate <=> Hydroxypyruvate + Glycine (R00588, EC 2.6.1.45). Catalysed by alanine-glyoxylate transaminase / serine-glyoxylate transaminase / serine-pyruvate transaminase: AGXT.
(8) Hydroxypyruvate => D-Glycerate. Reaction R01388 or R01392. No gene is listed for this step.
(9) D-Glycerate => 3-Phospho-D-glycerate. Reaction R01514. No gene is listed for this step.
(10) From the product of step 7: Glycine => Ammonia. Reaction R01221 (GLDC, DLD, AMT, GCSH), as in step 4 of reaction sequence 4.

Reaction sequence 10 (genes listed for only part of it):
(1) Propanoyl-CoA => Propenoyl-CoA. Electron-transferring flavoprotein + Propanoyl-CoA <=> Reduced electron-transferring flavoprotein + Propenoyl-CoA (R04432, EC 1.3.8.1). Catalysed by butyryl-CoA dehydrogenase: ACADS (118252916). Alternatively: Propanoyl-CoA + Oxygen <=> Propenoyl-CoA + Hydrogen peroxide (R12356, EC 1.3.3.6). Catalysed by acyl-CoA oxidase: ACOX3 (118248404), ACOX1 (118253998).
(2) Propenoyl-CoA => 3-Hydroxypropionyl-CoA. 3-Hydroxypropionyl-CoA <=> Propenoyl-CoA + H2O (R03045, EC 4.2.1.17). Catalysed by enoyl-CoA hydratase: ECHS1 (118244036).
(3) 3-Hydroxypropionyl-CoA => 3-Hydroxypropanoate. 3-Hydroxypropanoate + CoA <=> 3-Hydroxypropionyl-CoA + H2O (R03158, EC 3.1.2.4). Catalysed by 3-hydroxyisobutyryl-CoA hydrolase: HIBCH (118261657).
(4) 3-Hydroxypropanoate => 3-Oxopropanoate. Reaction R01608. No gene is listed for this step.
(5) 3-Oxopropanoate => Acetyl-CoA. 3-Oxopropanoate + CoA + NAD+ <=> Acetyl-CoA + CO2 + NADH + H+ (R00705, EC 1.2.1.18, 1.2.1.27). Catalysed by malonate-semialdehyde dehydrogenase (acetylating) / methylmalonate-semialdehyde dehydrogenase: ALDH6A1 (118244324). Alternatively: 3-Oxopropanoate + CoA + NADP+ <=> Acetyl-CoA + CO2 + NADPH + H+ (R00706, EC 1.2.1.18). Catalysed by malonate-semialdehyde dehydrogenase (acetylating) / methylmalonate-semialdehyde dehydrogenase: ALDH6A1.

Reaction sequence 11 (genes listed for only part of it):
(1) Phosphoenolpyruvate => Oxaloacetate. Reaction R00345. No gene is listed for this step.
(2) Oxaloacetate <=> L-Aspartate. L-Aspartate + 2-Oxoglutarate <=> Oxaloacetate + L-Glutamate (R00355, EC 2.6.1.1). Catalysed by aspartate aminotransferase, cytoplasmic: GOT1 (118244429); aspartate aminotransferase, mitochondrial: GOT2 (118246583).
(3) L-Aspartate <=> Oxaloacetate. Reaction R00355 (GOT1, GOT2), as in step 2 of reaction sequence 11.
(4) Oxaloacetate <=> (S)-Malate. Reaction R00342 (MDH1, MDH2), as in step 10 of reaction sequence 8.
(5) (S)-Malate <=> Pyruvate. (S)-Malate + NAD+ <=> Pyruvate + CO2 + NADH + H+ (R00214, EC 1.1.1.38). Catalysed by malate dehydrogenase (oxaloacetate-decarboxylating): ME2 (118254642).
(6) Pyruvate <=> L-Alanine. L-Alanine + 2-Oxoglutarate <=> Pyruvate + L-Glutamate (R00258, EC 2.6.1.2). Catalysed by alanine transaminase: GPT2 (118246335), GPT (118257923).
(7) L-Alanine <=> Pyruvate. Reaction R00258 (GPT2, GPT), as in step 6 of reaction sequence 11.
(8) Pyruvate => Phosphoenolpyruvate. Reaction R00206. No gene is listed for this step.

Further reactions:
Crotonoyl-CoA <=> (S)-3-Hydroxybutanoyl-CoA. (S)-3-Hydroxybutanoyl-CoA <=> Crotonoyl-CoA + H2O (R03026, EC 4.2.1.17). Catalysed by enoyl-CoA hydratase: ECHS1.
Acetoacetyl-CoA <=> Acetyl-CoA. 2 Acetyl-CoA <=> CoA + Acetoacetyl-CoA (R00238, EC 2.3.1.9). Catalysed by acetyl-CoA C-acetyltransferase: ACAT2 (118243842), ACAT1 (118245853).
(2S)-Ethylmalonyl-CoA <=> (2R)-Ethylmalonyl-CoA (R09979, EC 5.1.99.1). Catalysed by methylmalonyl-CoA/ethylmalonyl-CoA epimerase: MCEE.
D-Glycerate => 2-Phospho-D-glycerate. D-Glycerate + ATP <=> 2-Phospho-D-glycerate + ADP (R08572, EC 2.7.1.165). Catalysed by glycerate 2-kinase: GLYCTK (118248126).
Acetate => Acetyl-CoA. ATP + Acetate + CoA <=> AMP + Diphosphate + Acetyl-CoA (R00235, EC 6.2.1.1). Catalysed by acetyl-CoA synthetase: ACSS2 (118248736), ACSS1 (118257257).
Glycerone => Glycerone phosphate. ATP + Glycerone <=> ADP + Glycerone phosphate (R01011, EC 2.7.1.29). Catalysed by triose/dihydroxyacetone kinase / FAD-AMP lyase (cyclizing): TKFC (118244690).
(S)-Malate <=> Pyruvate + CO2. (S)-Malate + NADP+ <=> Pyruvate + CO2 + NADPH + H+ (R00216, EC 1.1.1.40). Catalysed by malate dehydrogenase (oxaloacetate-decarboxylating)(NADP+): ME1 (118254361), ME3 (118260821).
D-Ribose 5-phosphate <=> 5-Phospho-alpha-D-ribose 1-diphosphate. ATP + D-Ribose 5-phosphate <=> AMP + 5-Phospho-alpha-D-ribose 1-diphosphate (R01049, EC 2.7.6.1). Catalysed by ribose-phosphate pyrophosphokinase: PRPS1 (118245501), PRPS2 (118245694).
2-Oxoglutarate <=> L-Glutamate. L-Glutamate + NADP+ + H2O <=> 2-Oxoglutarate + Ammonia + NADPH + H+ (R00248, EC 1.4.1.3). Catalysed by glutamate dehydrogenase (NAD(P)+): GLUD1 (118246885), 118254457.
Pyruvate => Acetyl-CoA. Pyruvate + CoA + NAD+ <=> Acetyl-CoA + CO2 + NADH + H+ (R00209, EC 1.2.1.104). Catalysed by pyruvate dehydrogenase E1 component subunit alpha: PDHA1 (118245700); pyruvate dehydrogenase E1 component subunit beta: PDHB (118248177); dihydrolipoyl dehydrogenase: DLD; pyruvate dehydrogenase E2 component (dihydrolipoyllysine-residue acetyltransferase): DLAT (118252391).
Butanoyl-CoA => Crotonoyl-CoA. Butanoyl-CoA + FAD <=> FADH2 + Crotonoyl-CoA (R01175, EC 1.3.3.6, 1.3.8.1). Catalysed by acyl-CoA oxidase: ACOX3, ACOX1; butyryl-CoA dehydrogenase: ACADS.
2-Oxoglutarate => Succinyl-CoA. 2-Oxoglutarate + CoA + NAD+ <=> Succinyl-CoA + CO2 + NADH + H+ (R08549, EC 1.2.1.105). Catalysed by 2-oxoglutarate dehydrogenase E1 component: OGDHL, OGDH; dihydrolipoyl dehydrogenase: DLD; 2-oxoglutarate dehydrogenase E2 component (dihydrolipoamide succinyltransferase): DLST.
alpha-D-Glucose 6-phosphate <=> beta-D-Fructose 6-phosphate (R02740, EC 5.3.1.9). Catalysed by glucose-6-phosphate isomerase: GPI.
L-Serine => Ammonia + Pyruvate. L-Serine <=> Pyruvate + Ammonia (R00220, EC 4.3.1.17, 4.3.1.19). Catalysed by threonine dehydratase: 118246709; L-serine/L-threonine ammonia-lyase: SDSL (118252934).
Ammonia => Carbamoyl phosphate. 2 ATP + Ammonia + CO2 + H2O <=> 2 ADP + Orthophosphate + Carbamoyl phosphate (R00149, EC 6.3.4.16). Catalysed by carbamoyl-phosphate synthase (ammonia): CPS1 (118260689).
D-Gluconic acid => 6-Phospho-D-gluconate. ATP + D-Gluconic acid <=> ADP + 6-Phospho-D-gluconate (R01737, EC 2.7.1.12). Catalysed by gluconokinase: IDNK (118257364).
Formaldehyde => Formate. S-Formylglutathione + H2O <=> Formate + Glutathione (R00527, EC 3.1.2.12). Catalysed by S-formylglutathione hydrolase: ESD (118251317).
Formaldehyde => Formate. S-(Hydroxymethyl)glutathione + NAD+ <=> S-Formylglutathione + NADH + H+ (R06983, EC 1.1.1.284). Catalysed by S-(hydroxymethyl)glutathione dehydrogenase / alcohol dehydrogenase: 118250534.
D-Glucono-1,5-lactone => D-Gluconic acid. D-Glucono-1,5-lactone + H2O <=> D-Gluconic acid (R01519, EC 3.1.1.17). Catalysed by gluconolactonase: 118253595, 118253634.

This pathway is Carbon metabolism - Cygnus atratus (black swan).
KEGG pathway cata01200
Class: Pathway map

Carbon metabolism is the most basic aspect of life. This map presents an overall view of central carbon metabolism, where the number of carbons is shown for each compound denoted by a circle, excluding a cofactor (CoA, CoM, THF, or THMPT) that is replaced by an asterisk. The map contains carbon utilization pathways of glycolysis (map00010), pentose phosphate pathway (map00030), and citrate cycle (map00020), and six known carbon fixation pathways (map00710 and map00720) as well as some pathways of methane metabolism (map00680). The six carbon fixation pathways are: (1) reductive pentose phosphate cycle (Calvin cycle) in plants and cyanobacteria that perform oxygenic photosynthesis, (2) reductive citrate cycle in photosynthetic green sulfur bacteria and some chemolithoautotrophs, (3) 3-hydroxypropionate bi-cycle in photosynthetic green nonsulfur bacteria, two variants of 4-hydroxybutyrate pathways in Crenarchaeota called (4) hydroxypropionate-hydroxybutyrate cycle and (5) dicarboxylate-hydroxybutyrate cycle, and (6) reductive acetyl-CoA pathway in methanogenic bacteria.

Modules complete in this genome:
Serine biosynthesis, glycerate-3P => serine (M00020)
Citrate cycle, first carbon oxidation, oxaloacetate => 2-oxoglutarate (M00010)
Glycolysis, core module involving three-carbon compounds (M00002)
Pentose phosphate pathway (Pentose phosphate cycle) (M00004)
PRPP biosynthesis, ribose-5P => PRPP (M00005)
Pentose phosphate pathway, oxidative phase, glucose-6P => ribulose-5P (M00006)
Glycolysis (Embden-Meyerhof pathway), glucose => pyruvate (M00001)
Pentose phosphate pathway, non-oxidative phase, fructose-6P => ribose-5P (M00007)
Propanoyl-CoA metabolism, propanoyl-CoA => succinyl-CoA (M00741)
Glycine cleavage system (M00621)
Pyruvate oxidation, pyruvate => acetyl-CoA (M00307)
